One subsystem of Pseudomonas_aeruginosa_RSW15_SEED_model (liaochen1988/Source_code_for_Pseudomonas_Metabolomics_Paper), a genome-scale metabolic model of Pseudomonas aeruginosa: 6 reactions and 7 genes.
The model file names no subsystems; reactions are grouped by the subsystem or pathway that their identifiers have in BiGG, VMH, KEGG or MetaCyc, so a group may be only a fragment of its pathway.

1. dTTP:alpha-D-glucose-1-phosphate thymidylyltransferase, EC 2.7.7.24
   Glucose-1-phosphate + TTP <=> PPi + dTDPglucose  (cytosol_0)
   Genes: fig|287.6645.peg.6072

2. dTDPglucose 4,6-hydro-lyase, EC 4.2.1.46
   dTDPglucose => H2O + dTDP-4-oxo-6-deoxy-D-glucose  (cytosol_0)
   Genes: fig|287.6645.peg.6070

3. dTDP-4-dehydro-6-deoxy-D-glucose 3,5-epimerase, EC 5.1.3.13
   dTDP-4-oxo-6-deoxy-D-glucose <=> dTDP-4-oxo-L-rhamnose  (cytosol_0)
   Genes: fig|287.6645.peg.6073

4. dTDP-6-deoxy-L-mannose:NADP+ 4-oxidoreductase, EC 1.1.1.133
   NADP + dTDP-rhamnose <=> NADPH + H+ + dTDP-4-oxo-L-rhamnose  (cytosol_0)
   Genes: (fig|287.6645.peg.6071 or fig|287.6645.peg.963) or (fig|287.6645.peg.963 or fig|287.6645.peg.6071)

5. 1D myo Inositol 3 phosphate phosphohydrolase, EC 3.1.3.25
   H2O + Inositol 3-phosphate => Phosphate + L-Inositol  (cytosol_0)
   Genes: fig|287.6645.peg.1234

6. ATP:D-glucose 6-phosphotransferase, EC 2.7.1.1, 2.7.1.2
   ATP + D-Glucose <=> ADP + H+ + D-glucose-6-phosphate  (cytosol_0)
   Genes: fig|287.6645.peg.1908

Genes: fig|287.6645.peg.6073, fig|287.6645.peg.6070, fig|287.6645.peg.6072, fig|287.6645.peg.1234, fig|287.6645.peg.1908, fig|287.6645.peg.6071, fig|287.6645.peg.963

Subsystem: Streptomycin biosynthesis